Lipopolysaccharide Biosynthesis (SMP0402395)

Organism: Campylobacter jejuni subsp. jejuni 81-176
Category: Metabolite Pathway / Metabolic
Propagated by homology from SMP0000851

Summary:
E. coli lipid A is synthesized on the cytoplasmic surface of the inner membrane. Starting with either the fructose 6-phosphate produced by glycolysis and pyruvate dehydrogenase or obtained from the interaction with D-fructose interacting with a mannose PTS permease. Fructose 6-phosphate interacts with L-glutamine through a D-fructose-6-phosphate aminotransferase resulting into a L-glutamic acid and a glucosamine 6-phosphate. The latter compound is isomerized through a phosphoglucosamine mutase resulting a glucosamine 1-phosphate. This compound is acetylated, interacting with acetyl-CoA through a bifunctional protein glmU resulting in a Coenzyme A, hydrogen ion and N-acetyl-glucosamine 1-phosphate. The latter interacts with UTP and hydrogen ion through the bifunctional protein glmU resulting in a pyrophosphate and a UDP-N-acetylglucosamine. UDP-N-acetylglucosamine iinteracts with (3R)-3-hydroxymyristoyl-[acp] through an UDP-N-acetylglucosamine acyltransferase resulting in a holo-[acp] and a UDP-3-O[(3R)-3-hydroxymyristoyl]-N-acetyl-alpha-D-glucosamine. The latter continues and reacts with water through UDP-3-O-acyl-N-acetylglucosamine deacetylase resulting in an acetic acid and UDP-3-O-(3-hydroxymyristoyl)-α-D-glucosamine. The latter compound interacts with (3R)-3-hydroxymyristoyl-[acp] through UDP-3-O-(R-3-hydroxymyristoyl)-glucosamine N-acyltransferase releasing a hydrogen ion, a holo-acp and UDP-2-N,3-O-bis[(3R)-3-hydroxytetradecanoyl]-α-D-glucosamine. The latter compound is hydrolase by interacting with water and a UDP-2,3-diacylglucosamine hydrolase resulting in UMP, hydrogen ion and 2,3-bis[(3R)-3-hydroxymyristoyl]-α-D-glucosaminyl 1-phosphate. The latter interacts with a UDP-2-N,3-O-bis[(3R)-3-hydroxytetradecanoyl]-α-D-glucosamine through a lipid A disaccharide synthase resulting in a release of UDP, hydrogen ion and a lipid A disaccharide. The lipid A disaccharide is phosphorylated by an ATP mediated tetraacyldisaccharide 4'-kinase resulting in the release of hydrogen ion and lipid IVA. A D-ribulose 5-phosphate is isomerized with D-arabinose 5-phosphate isomerase 2 resulting in a D-arabinose 5-phosphate. D-arabinose 5-phosphate interacts with water and phosphoenolpyruvic acid through a 3-deoxy-D-manno-octulosonate 8-phosphate synthase resulting in the release of phosphate and 3-deoxy-D-manno-octulosonate 8-phosphate. This compound interacts with water through a 3-deoxy-D-manno-octulosonate 8-phosphate phosphatase thus releasing a phosphate and a 3-deoxy-D-manno-octulosonate. The latter compound interacts with CTP through a 3-deoxy-D-manno-octulosonate cytidylyltransferase resulting in a pyrophosphate and CMP-3-deoxy-α-D-manno-octulosonate. CMP-3-deoxy-α-D-manno-octulosonate and lipid IVA interact with each other through a KDO transferase resulting in CMP, hydrogen ion and alpha-Kdo-(2-->6)-lipid IVA. The latter compound reacts with CMP-3-deoxy-α-D-manno-octulosonate through a KDO transferase resulting in a CMP, hydrogen ion, and a a-Kdo-(2->4)-a-Kdo-(2->6)-lipid IVA. The latter compound can either react with a palmitoleoyl-acp through a palmitoleoyl acyltransferase resulting in the release of a holo-acyl carriere protein and a Kdo2-palmitoleoyl-lipid IVa which in turn reacts with a myristoyl-acp through a myristoyl-acp dependent acyltransferase resulting in a release of a holo-acp and a Kdo2-lipid A, cold adapted, or it can interact with a dodecanoyl-[acp] lauroyl acyltransferase resulting in a holo-[acp] and a (KDO)2-(lauroyl)-lipid IVA. The latter compound reacts with a myristoyl-[acp] through a myristoyl-acyl carrier protein (ACP)-dependent acyltransferase resulting in a holo-[acp], (KDO)2-lipid A. The latter compound reacts with ADP-L-glycero-beta-D-manno-heptose through ADP-heptose:LPS heptosyltransferase I resulting hydrogen ion, ADP, heptosyl-KDO2-lipid A. The latter compound interacts with ADP-L-glycero-beta-D-manno-heptose through ADP-heptose:LPS heptosyltransferase II resulting in ADP, hydrogen ion and (heptosyl)2-Kdo2-lipid A. The latter compound UDP-glucose interacts with (heptosyl)2-Kdo2-lipid A resulting in UDP, hydrogen ion and glucosyl-(heptosyl)2-Kdo2-lipid A. Glucosyl-(heptosyl)2-Kdo2-lipid A (Escherichia coli) is phosphorylated through an ATP-mediated lipopolysaccharide core heptose (I) kinase resulting in ADP, hydrogen ion and glucosyl-(heptosyl)2-Kdo2-lipid A-phosphate. The latter compound interacts with ADP-L-glycero-beta-D-manno-heptose through a lipopolysaccharide core heptosyl transferase III resulting in ADP, hydrogen ion, and glucosyl-(heptosyl)3-Kdo2-lipid A-phosphate. The latter compound is phosphorylated through an ATP-driven lipopolysaccharide core heptose (II) kinase resulting in ADP, hydrogen ion and glucosyl-(heptosyl)3-Kdo2-lipid A-bisphosphate. The latter compound interacts with UDP-alpha-D-galactose through a UDP-D-galactose:(glucosyl)lipopolysaccharide-1,6-D-galactosyltransferase resulting in a UDP, a hydrogen ion and a galactosyl-glucosyl-(heptosyl)3-Kdo2-lipid A-bisphosphate. The latter compound interacts with UDP-glucose through a (glucosyl)LPS α-1,3-glucosyltransferase resulting in a hydrogen ion, a UDP and galactosyl-(glucosyl)2-(heptosyl)3-Kdo2-lipid A-bisphosphate. This compound then interacts with UDP-glucose through a UDP-glucose:(glucosyl)LPS α-1,2-glucosyltransferase resulting in UDP, a hydrogen ion and galactosyl-(glucosyl)3-(heptosyl)3-Kdo2-lipid A-bisphosphate. This compound then interacts with ADP-L-glycero-beta-D-manno-heptose through a lipopolysaccharide core biosynthesis; heptosyl transferase IV; probably hexose transferase resulting in a Lipid A-core. A lipid A-core is then exported into the periplasmic space by a lipopolysaccharide ABC transporter. The lipid A-core is then flipped to the outer surface of the inner membrane by the ATP-binding cassette (ABC) transporter, MsbA. An additional integral membrane protein, YhjD, has recently been implicated in LPS export across the IM. The smallest LPS derivative that supports viability in E. coli is lipid IVA. However, it requires mutations in either MsbA or YhjD, to suppress the normally lethal consequence of an incomplete lipid A . Recent studies with deletion mutants implicate the periplasmic protein LptA, the cytosolic protein LptB, and the IM proteins LptC, LptF, and LptG in the subsequent transport of nascent LPS to the outer membrane (OM), where the LptD/LptE complex flips LPS to the outer surface.